2702.507 (emmamglass/bacterialvaginosis_interactions): Taurine and hypotaurine metabolism
Organism: Gardnerella vaginalis
4 reactions and 2 genes.
The model file names no subsystems; reactions are grouped by the subsystem or pathway that their identifiers have in BiGG, VMH, KEGG or MetaCyc, so a group may be only a fragment of its pathway.
Identifiers like gvh:HMPREF9231_0975 are KEGG genes, often of other species, which seem to stand in for this genome's matching genes.

reaction | equation | compartment | EC | gene rule | PMID
rxn34298_c: Acetyl-Coa:Phosphate Acetyltransferase | Phosphate + Acetyl-CoA <=> CoA + Acetylphosphate | cytosol | 2.3.1.8 | gvh:HMPREF9231_0975 | -
rxn34299_c: Acetate Kinase (Ec:2.7.2.1) | ATP + Acetate <=> ADP + Acetylphosphate | cytosol | 2.7.2.1, 2.7.2.15 | gvh:HMPREF9231_0976 | -
rxn01785_c: Cysteamine:oxygen oxidoreductase | Cysteamine + O2 <=> H+ + Hypotaurine | cytosol | 1.13.11.19 | - | -
rxn01230_c: hypotaurine:NAD+ oxidoreductase | Hypotaurine + H2O + NAD <=> Taurine + NADH + H+ | cytosol | 1.8.1.3 | - | -

Genes: gvh:HMPREF9231_0975, gvh:HMPREF9231_0976